One subsystem of Model Exported from COBRA Toolbox (hongzhonglu/yeast_GEM_multi_omics_analysis), a genome-scale metabolic model of Saccharomyces cerevisiae S288C: 5 reactions and 7 genes.

1. chitin synthase
   UDP-N-acetyl-alpha-D-glucosamine → chitin + H+ + UDP  (cytoplasm)
   Genes: CHS3 [YBR023C] or CHS2 [YBR038W] or CHS1 [YNL192W]

2. glucosamine-6-phosphate deaminase
   alpha-D-glucosamine 6-phosphate + H2O → ammonium + D-fructose 6-phosphate  (cytoplasm)

3. N-acetylglucosamine-6-phosphate synthase
   acetyl-CoA + alpha-D-glucosamine 6-phosphate → CoA + H+ + N-acetyl-D-glucosamine 6-phosphate  (cytoplasm)
   Genes: GNA1 [YFL017C]
   Note: alternative MetaNetX ID MNXR124394 (PR #220) | rxnDirection curated (PR #227)

4. NADH:ferricytochrome-b5 oxidoreductase
   NADH + 2 Ferricytochrome b5 ⇌ H+ + NAD + 2 Ferrocytochrome b5  (cytoplasm)
   Genes: CBR1 [YIL043C] or PGA3 [YML125C]
   Note: added after new annotation (PR #142)

5. NADH-cytochrome b5 reductase 1 (EC 1.6.2.2) (Microsomal cytochrome b reductase) (P35)
   NADH + 2 Ferricytochrome b5 ⇌ H+ + NAD + 2 Ferrocytochrome b5  (cytoplasm)
   Genes: CBR1 [YIL043C] or MCR1 [YKL150W] or PGA3 [YML125C]
   Note: added after new annotation (PR #142)

Subsystem: Amino sugar and nucleotide sugar metabolism